L-valine degradation II in an organism or community that the file does not name
Subsystem of 2775506928_genes (wtscott31/megasphaera-mjr8396c-gem), a genome-scale metabolic model of an organism or community that the file does not name. It holds 24 reactions and 5 genes.

- NAD + Ethanol <=> H+ + NADH + Acetaldehyde in the cytosol. Ethanol:NAD+ oxidoreductase (EC 1.1.1.1), encoded by 2776383206. KEGG R00754; MetaNetX MNXR95725.
- NAD + Glycerol <=> H+ + NADH + D-Glyceraldehyde in the cytosol. Glycerol:NAD+ oxidoreductase (EC 1.1.1.21), encoded by 2776381394 or 2776381395 or 2776382137 or 2776383206 or 2776383433. KEGG R01036; MetaNetX MNXR95709.
- 2-Oxoglutarate + L-Leucine <=> L-Glutamate + 4MOP in the cytosol. L-Leucine:2-oxoglutarate aminotransferase (EC 2.6.1.6, 2.6.1.42), no gene assigned. KEGG R01090; MetaNetX MNXR96229.
- 2-Oxoglutarate + L-Valine <=> L-Glutamate + 3-Methyl-2-oxobutanoate in the cytosol. L-Valine:2-oxoglutarate aminotransferase (EC 2.6.1.6, 2.6.1.42), no gene assigned. KEGG R01214; MetaNetX MNXR96230.
- 2-Oxoglutarate + L-Isoleucine <=> L-Glutamate + 3MOP in the cytosol. L-Isoleucine:2-oxoglutarate aminotransferase (EC 2.6.1.6, 2.6.1.42), no gene assigned. KEGG R02199; MetaNetX MNXR96228.
- H+ + 3MOP => CO2 + 2-Methylbutanal in the cytosol. (3S)-3-Methyl-2-oxopentanoate carboxy-lyase (EC 4.1.1.72), no gene assigned. KEGG R03894; MetaNetX MNXR94925.
- NAD + Retinol <=> H+ + NADH + Retinal in the cytosol. Retinol:NAD+ oxidoreductase (EC 1.1.1.1), encoded by 2776383206. KEGG R02124; MetaNetX MNXR103439.
- NADH + Mevaldate => NAD + Mevalonic acid in the cytosol. (R)-Mevalonate:NAD+ oxidoreductase (EC 1.1.1.1), encoded by 2776383206. KEGG R02246; MetaNetX MNXR107403.
- H+ + NADH + Propanal <=> NAD + Optal in the cytosol. Propane-1,3-diol:NAD+ 1-oxidoreductase (EC 1.1.1.1), encoded by 2776383206. KEGG R02377; MetaNetX MNXR95727.
- NAD + 2-phenylethanol <=> H+ + NADH + alpha-Tolualdehyde in the cytosol. Phenylethylalcohol:NAD+ oxidoreductase (EC 1.1.1.1), encoded by 2776383206. KEGG R02611; MetaNetX MNXR95722.
- NAD + Tyrosol <=> H+ + NADH + 4-Hydroxyphenylacetaldehyde in the cytosol. 4-Hydroxyphenylethanol:NAD+ oxidoreductase (EC 1.1.1.1), encoded by 2776383206. KEGG R04304; MetaNetX MNXR108795.
- NAD + 5beta-Cholestane-3alpha,7alpha,26-triol <=> H+ + NADH + 3alpha,7alpha-Dihydroxy-5beta-cholestan-26-al in the cytosol. rxn03282 (EC 1.1.1.1), encoded by 2776383206. KEGG R04805; MetaNetX MNXR109129.
- NAD + 3,4-Dihydroxyphenylethyleneglycol <=> H+ + NADH + 3,4-Dihydroxymandelaldehyde in the cytosol. 3,4-Dihydroxyphenylethyleneglycol:NAD+ oxidoreductase (EC 1.1.1.1), encoded by 2776383206. KEGG R04880; MetaNetX MNXR94833.
- NAD + Isoamyl alcohol <=> H+ + NADH + 3-Methylbutanal in the cytosol. 3-Methylbutanol:NAD(P) oxidoreductase (EC 1.1.1.1), encoded by 2776383206. MetaNetX MNXR95720.
- NAD + 1-Naphthalenemethanol <=> H+ + NADH + 1-Naphthaldehyde in the cytosol. 1-hydroxymethylnaphthalene:NAD+ oxidoreductase (EC 1.1.1.1), encoded by 2776383206. KEGG R06917; MetaNetX MNXR110642.
- NAD + (2-Naphthyl)methanol <=> H+ + NADH + 2-Naphthaldehyde in the cytosol. (2-naphthyl)methanol:NAD+ oxidoreductase (EC 1.1.1.1), encoded by 2776383206. KEGG R06927; MetaNetX MNXR110652.
- H+ + NADH + Chloral hydrate => H2O + NAD + Trichloroethanol in the cytosol. Trichloroethanol:NAD+ oxidoreductase (EC 1.1.1.1), encoded by 2776383206. KEGG R07105; MetaNetX MNXR110813.
- H+ + NADH + Aldophosphamide <=> NAD + Alcophosphamide in the cytosol. alcophosphamide:NAD+ oxidoreductase (EC 1.1.1.1), encoded by 2776383206. KEGG R08281; MetaNetX MNXR111836.
- NAD + 2-Phenyl-1,3-propanediol monocarbamate <=> H+ + NADH + 3-Carbamoyl-2-phenylpropionaldehyde in the cytosol. 2-phenyl-1,3-propanediol monocarbamate:NAD+ oxidoreductase (EC 1.1.1.1), encoded by 2776383206. KEGG R08306; MetaNetX MNXR111858.
- NAD + 4-Hydroxy-5-phenyltetrahydro-1,3-oxazin-2-one <=> H+ + NADH + 5-Phenyl-1,3-oxazinane-2,4-dione in the cytosol. 4-hydroxy-5-phenyltetrahydro-1,3-oxazin-2-one:NAD+ oxidoreductase (EC 1.1.1.1), encoded by 2776383206. KEGG R08310; MetaNetX MNXR111862.
- CO2 + 2-methylpropanal => H+ + 3-Methyl-2-oxobutanoate in the cytosol. 3-Methyl-2-oxobutanoate decarboxylase (EC 4.1.1.72), no gene assigned. MetaNetX MNXR94922.
- H+ + NADH + 2-methylpropanal => NAD + Isobutyl alcohol in the cytosol. aldehyde dehydrogenase (isobutyl alcohol, NAD) (EC 1.1.1.1), encoded by 2776383206. MetaNetX MNXR95718.
- NAD + trans-3-Chloro-2-propene-1-ol <=> H+ + NADH + 3-Chloroallyl aldehyde in the cytosol. trans-3-Chloro-2-propene-1-ol:NAD+ oxidoreductase (EC 1.1.1.1), encoded by 2776383206. KEGG R05233; MetaNetX MNXR109409.
- NAD + cis-3-Chloro-2-propene-1-ol <=> H+ + NADH + cis-3-Chloroallyl aldehyde in the cytosol. cis-3-Chloro-2-propene-1-ol:NAD+ oxidoreductase (EC 1.1.1.1), encoded by 2776383206. KEGG R05234; MetaNetX MNXR109410.

Genes: 2776383206, 2776381394, 2776381395, 2776382137, 2776383433